Energy Metabolism in an organism or community that the file does not name
Subsystem of B_eggerthii (behzadk/ParaGEM), a genome-scale metabolic model of an organism or community that the file does not name. It holds 5 reactions and 4 genes.
The model file names no subsystems; reactions are grouped by the subsystem or pathway that their identifiers have in BiGG, VMH, KEGG or MetaCyc, so a group may be only a fragment of its pathway.

- 2 Fe3+ [extracellular space] + Ubiquinol [cytosol] => 2 Fe2+ [extracellular space] + 2 H+ [extracellular space] + Ubiquinone [cytosol]. Quinon:iron(III) oxidoreductase, no gene assigned.
- 2 H2 + NADP+ + Ferredoxin (oxidized form 4:2) <=> 3 H+ + NADPH + Ferredoxin (reduced form 4:2) in the cytosol. Ferredoxin NADPH linked hydrogenase, no gene assigned.
- FADH2 + Ubiquinone => FAD + Ubiquinol in the cytosol. Succinate dehydrogenase cytochrome b, encoded by EEC55497_1.
- NADH + 2 Rubredoxin oxidized => H+ + NAD+ + 2 Rubredoxin reduced in the cytosol. Rubredoxin oxidoreductase, encoded by (EEC52678_1 and EEC53316_1) or (EEC53316_1 and EEC54363_1).
- 4 H+ + O2 + 4 Rubredoxin reduced => 2 H2O + 4 Rubredoxin oxidized in the cytosol. Rubredoxin oxygen reductase, no gene assigned.

Genes: EEC52678_1, EEC53316_1, EEC54363_1, EEC55497_1